AGORA2 Enterococcus faecium 1231410: Valine, leucine, and isoleucine metabolism
Organism: Enterococcus faecium 1231410
10 reactions and 7 genes.

1. acetolactate synthase, EC 2.2.1.6
   proton + 2 Pyruvate → (S)-2-Acetolactate + Carbon dioxide  (cytosol)
   Genes: WP_002289620.1

2. pyruvatethiamin diphosphate acetaldehydetransferase, EC 2.2.1.6
   proton + Pyruvate + Thiamine diphosphate → Carbon dioxide + Hydroxy ethyl Thiamin diphosphate  (cytosol)
   Genes: EFTG_RS19300 or (EFTG_RS08870 and EFTG_RS08875) or WP_002289620.1

3. Isoleucine Transaminase, EC 2.6.1.42
   2-Oxoglutarate + L-isoleucine ⇌ 3-methyl-2-oxopentanoate + L-glutamate  (cytosol)
   Genes: 565660.4.219_18.peg

4. 2-oxoisovalerate dehydrogenase (acylating; 3-methyl-2-oxopentanoate), EC 1.2.1.25
   3-methyl-2-oxopentanoate + Coenzyme A + Nicotinamide adenine dinucleotide → 2-methylbutanoyl-CoA(4-) + Carbon dioxide + Nicotinamide adenine dinucleotide - reduced  (cytosol)

5. Leucine Transaminase, EC 2.6.1.42, 2.6.1.6, 2.6.1.67
   2-Oxoglutarate + L-leucine ⇌ 4-methyl-2-oxopentanoate + L-glutamate  (cytosol)
   Genes: 565660.4.219_18.peg

6. 2-oxoisovalerate dehydrogenase (acylating; 4-methyl-2-oxopentaoate), EC 1.2.1.25
   4-methyl-2-oxopentanoate + Coenzyme A + Nicotinamide adenine dinucleotide ⇌ Carbon dioxide + Isovaleryl-CoA + Nicotinamide adenine dinucleotide - reduced  (cytosol)

7. Valine Transaminase, EC 2.6.1.42, 2.6.1.6
   2-Oxoglutarate + L-valine ⇌ 3-methyl-2-oxobutanoate + L-glutamate  (cytosol)
   Genes: 565660.4.219_18.peg

8. Lipoamide synthase, EC 1.2.4.1
   S-Acetyldihydrolipoamide + Thiamine diphosphate → Hydroxy ethyl Thiamin diphosphate + lipoamide  (cytosol)
   Genes: EFTG_RS08875 and EFTG_RS08870

9. 2-Methylacetyl-CoA thiolase, EC 2.3.1.16
   2-methylacetoacetyl-CoA(4-) + Coenzyme A → Acetyl-CoA + Propanoyl-CoA  (cytosol)
   Genes: EFTG_RS09570

10. L-Valine carboxy-lyase
   proton + L-valine ⇌ Carbon dioxide + Isobutylamine  (cytosol)
   Genes: E6A31_RS02680 [WP_002293608.1]